Pathway: Metabolic pathways - Desulfosudis oleivorans (part 1 of 6)
KEGG pathway dol01100
Organism: Desulfosudis oleivorans (Prokaryotes > Bacteria > Thermodesulfobacteriota > Desulfosudis)
Genes are placed on KEGG's reference pathway by orthology. The organism may not use every step.
Class: Pathway map

[Citrate cycle (TCA cycle, Krebs cycle) (module M00009, complete in this genome)]
Step 1: Acetyl-CoA + Oxaloacetate <=> Citrate. Citrate + CoA <=> Acetyl-CoA + H2O + Oxaloacetate (R00351, EC 2.3.3.1, 2.3.3.5). Catalysed by citrate synthase: Dole_0026, Dole_1063.
Step 2: Citrate <=> Isocitrate. Citrate <=> cis-Aconitate + H2O (R01325, EC 4.2.1.3). Catalysed by aconitate hydratase 2 / 2-methylisocitrate dehydratase: Dole_1003. Then: Isocitrate <=> cis-Aconitate + H2O (R01900, EC 4.2.1.3). Catalysed by aconitate hydratase 2 / 2-methylisocitrate dehydratase: Dole_1003. Alternatively: Citrate <=> Isocitrate (R01324, EC 4.2.1.3). Catalysed by aconitate hydratase 2 / 2-methylisocitrate dehydratase: Dole_1003.
Step 3: Isocitrate <=> 2-Oxoglutarate. Isocitrate + NADP+ <=> Oxalosuccinate + NADPH + H+ (R01899, EC 1.1.1.42). Catalysed by isocitrate dehydrogenase: Dole_1908. Then: Oxalosuccinate <=> 2-Oxoglutarate + CO2 (R00268, EC 1.1.1.42). Catalysed by isocitrate dehydrogenase: Dole_1908. Alternatively: Isocitrate + NADP+ <=> 2-Oxoglutarate + CO2 + NADPH + H+ (R00267, EC 1.1.1.42). Catalysed by isocitrate dehydrogenase: Dole_1908.
Step 4: 2-Oxoglutarate + Enzyme N6-(lipoyl)lysine => [Dihydrolipoyllysine-residue succinyltransferase] S-succinyldihydrolipoyllysine. Reaction R00621 then R03316 or R01700. No gene is listed for this step.
Step 5: [Dihydrolipoyllysine-residue succinyltransferase] S-succinyldihydrolipoyllysine => Succinyl-CoA + Enzyme N6-(dihydrolipoyl)lysine. Reaction R02570. No gene is listed for this step.
Step 6: Enzyme N6-(dihydrolipoyl)lysine <=> Enzyme N6-(lipoyl)lysine. Reaction R07618. No gene is listed for this step.
Alternative to steps 4-5: 2-Oxoglutarate <=> Succinyl-CoA. 2 Reduced ferredoxin + Succinyl-CoA + CO2 + 2 H+ <=> 2 Oxidized ferredoxin + 2-Oxoglutarate + CoA (R01197, EC 1.2.7.11, 1.2.7.3). Catalysed by 2-oxoglutarate/2-oxoacid ferredoxin oxidoreductase subunit alpha: Dole_1065, Dole_3021; 2-oxoglutarate/2-oxoacid ferredoxin oxidoreductase subunit beta: Dole_1066, Dole_3020; 2-oxoglutarate ferredoxin oxidoreductase subunit delta: Dole_3022; 2-oxoglutarate ferredoxin oxidoreductase subunit gamma: Dole_3019.
Step 7: Succinyl-CoA <=> Succinate. ATP + Succinate + CoA <=> ADP + Orthophosphate + Succinyl-CoA (R00405, EC 6.2.1.5). Catalysed by succinyl-CoA synthetase alpha subunit: Dole_0073; succinyl-CoA synthetase beta subunit: Dole_0074.
Step 8: Succinate <=> Fumarate. Quinone + Succinate <=> Hydroquinone + Fumarate (R02164, EC 1.3.5.1). Catalysed by succinate dehydrogenase flavoprotein subunit: Dole_1556; succinate dehydrogenase iron-sulfur subunit: Dole_1557; succinate dehydrogenase cytochrome b subunit: Dole_1555.
Step 9: Fumarate <=> (S)-Malate. (S)-Malate <=> Fumarate + H2O (R01082, EC 4.2.1.2). Catalysed by fumarate hydratase, class I: Dole_0693.
Step 10: (S)-Malate <=> Oxaloacetate. (S)-Malate + NAD+ <=> Oxaloacetate + NADH + H+ (R00342, EC 1.1.1.37). Catalysed by malate dehydrogenase: Dole_2374.

[Valine/isoleucine biosynthesis, pyruvate => valine / 2-oxobutanoate => isoleucine (module M00019, complete in this genome)]
Step 1: Pyruvate <=> (S)-2-Acetolactate. (S)-2-Acetolactate + CO2 <=> 2 Pyruvate (R00226, EC 2.2.1.6). Catalysed by acetolactate synthase I/II/III large subunit: Dole_2037; acetolactate synthase I/III small subunit: Dole_2038.
Step 2: (S)-2-Acetolactate <=> 3-Hydroxy-3-methyl-2-oxobutanoic acid (R05071, EC 1.1.1.86). Catalysed by ketol-acid reductoisomerase: Dole_2039.
Step 3: 3-Hydroxy-3-methyl-2-oxobutanoic acid => (R)-2,3-Dihydroxy-3-methylbutanoate. (R)-2,3-Dihydroxy-3-methylbutanoate + NADP+ <=> 3-Hydroxy-3-methyl-2-oxobutanoic acid + NADPH + H+ (R04440, EC 1.1.1.86). Catalysed by ketol-acid reductoisomerase: Dole_2039.
Alternative to steps 2-3: (S)-2-Acetolactate => (R)-2,3-Dihydroxy-3-methylbutanoate. (R)-2,3-Dihydroxy-3-methylbutanoate + NADP+ <=> (S)-2-Acetolactate + NADPH + H+ (R04439, EC 1.1.1.86). Catalysed by ketol-acid reductoisomerase: Dole_2039.
Step 4: (R)-2,3-Dihydroxy-3-methylbutanoate <=> 3-Methyl-2-oxobutanoic acid. (R)-2,3-Dihydroxy-3-methylbutanoate <=> 3-Methyl-2-oxobutanoic acid + H2O (R04441, EC 4.2.1.9). Catalysed by dihydroxy-acid dehydratase: Dole_2036.
Step 5: 3-Methyl-2-oxobutanoic acid <=> L-Valine. L-Valine + 2-Oxoglutarate <=> 3-Methyl-2-oxobutanoic acid + L-Glutamate (R01214, EC 2.6.1.42). Catalysed by branched-chain amino acid aminotransferase: Dole_2663.
Step 6: New starting compound: 2-Oxobutanoate <=> (S)-2-Aceto-2-hydroxybutanoate. Pyruvate + 2-Oxobutanoate <=> (S)-2-Aceto-2-hydroxybutanoate + CO2 (R08648, EC 2.2.1.6). Catalysed by acetolactate synthase I/II/III large subunit: Dole_2037; acetolactate synthase I/III small subunit: Dole_2038.
Step 7: (S)-2-Aceto-2-hydroxybutanoate <=> (R)-3-Hydroxy-3-methyl-2-oxopentanoate (R05069, EC 1.1.1.86). Catalysed by ketol-acid reductoisomerase: Dole_2039.
Step 8: (R)-3-Hydroxy-3-methyl-2-oxopentanoate => (R)-2,3-Dihydroxy-3-methylpentanoate. (R)-2,3-Dihydroxy-3-methylpentanoate + NADP+ <=> (R)-3-Hydroxy-3-methyl-2-oxopentanoate + NADPH + H+ (R05068, EC 1.1.1.86). Catalysed by ketol-acid reductoisomerase: Dole_2039.
Step 9: (R)-2,3-Dihydroxy-3-methylpentanoate <=> (S)-3-Methyl-2-oxopentanoic acid. (R)-2,3-Dihydroxy-3-methylpentanoate <=> (S)-3-Methyl-2-oxopentanoic acid + H2O (R05070, EC 4.2.1.9). Catalysed by dihydroxy-acid dehydratase: Dole_2036.
Step 10: (S)-3-Methyl-2-oxopentanoic acid <=> L-Isoleucine. L-Isoleucine + 2-Oxoglutarate <=> (S)-3-Methyl-2-oxopentanoic acid + L-Glutamate (R02199, EC 2.6.1.42). Catalysed by branched-chain amino acid aminotransferase: Dole_2663.

[Lysine biosynthesis, DAP aminotransferase pathway, aspartate => lysine (module M00527, complete in this genome)]
Step 1: L-Aspartate <=> 4-Phospho-L-aspartate. ATP + L-Aspartate <=> ADP + 4-Phospho-L-aspartate (R00480, EC 2.7.2.4). Catalysed by aspartate kinase: Dole_0773, Dole_0959.
Step 2: 4-Phospho-L-aspartate <=> L-Aspartate 4-semialdehyde. L-Aspartate 4-semialdehyde + Orthophosphate + NADP+ <=> 4-Phospho-L-aspartate + NADPH + H+ (R02291, EC 1.2.1.11). Catalysed by aspartate-semialdehyde dehydrogenase: Dole_2220.
Step 3: L-Aspartate 4-semialdehyde <=> (2S,4S)-4-Hydroxy-2,3,4,5-tetrahydrodipicolinate. L-Aspartate 4-semialdehyde + Pyruvate <=> (2S,4S)-4-Hydroxy-2,3,4,5-tetrahydrodipicolinate + H2O (R10147, EC 4.3.3.7). Catalysed by 4-hydroxy-tetrahydrodipicolinate synthase: Dole_2667.
Step 4: (2S,4S)-4-Hydroxy-2,3,4,5-tetrahydrodipicolinate <=> 2,3,4,5-Tetrahydrodipicolinate. 2,3,4,5-Tetrahydrodipicolinate + NAD+ + H2O <=> (2S,4S)-4-Hydroxy-2,3,4,5-tetrahydrodipicolinate + NADH + H+ (R04198, EC 1.17.1.8). Catalysed by 4-hydroxy-tetrahydrodipicolinate reductase: Dole_1396. Alternatively: 2,3,4,5-Tetrahydrodipicolinate + NADP+ + H2O <=> (2S,4S)-4-Hydroxy-2,3,4,5-tetrahydrodipicolinate + NADPH + H+ (R04199, EC 1.17.1.8). Catalysed by 4-hydroxy-tetrahydrodipicolinate reductase: Dole_1396.
Step 5: 2,3,4,5-Tetrahydrodipicolinate <=> LL-2,6-Diaminoheptanedioate. LL-2,6-Diaminoheptanedioate + 2-Oxoglutarate <=> 2,3,4,5-Tetrahydrodipicolinate + L-Glutamate + H2O (R07613, EC 2.6.1.83). Catalysed by LL-diaminopimelate aminotransferase: Dole_2779.
Step 6: LL-2,6-Diaminoheptanedioate <=> meso-2,6-Diaminoheptanedioate (R02735, EC 5.1.1.7). Catalysed by diaminopimelate epimerase: Dole_3160.
Step 7: meso-2,6-Diaminoheptanedioate <=> L-Lysine. meso-2,6-Diaminoheptanedioate <=> L-Lysine + CO2 (R00451, EC 4.1.1.20). Catalysed by diaminopimelate decarboxylase: Dole_2135, Dole_3243.

[PreQ1 biosynthesis, GTP => 7-Aminomethyl-7-deazaguanine (module M00988, complete in this genome)]
Step 1: GTP <=> Formamidopyrimidine nucleoside triphosphate. GTP + H2O <=> Formamidopyrimidine nucleoside triphosphate (R00428, EC 3.5.4.16). Catalysed by GTP cyclohydrolase IB: Dole_2224.
Step 2: Formamidopyrimidine nucleoside triphosphate <=> 2,5-Diaminopyrimidine nucleoside triphosphate. Formamidopyrimidine nucleoside triphosphate + H2O <=> 2,5-Diaminopyrimidine nucleoside triphosphate + Formate (R05046, EC 3.5.4.16). Catalysed by GTP cyclohydrolase IB: Dole_2224.
Step 3: 2,5-Diaminopyrimidine nucleoside triphosphate <=> 2,5-Diamino-6-(5'-triphosphoryl-3',4'-trihydroxy-2'-oxopentyl)-amino-4-oxopyrimidine (R05048, EC 3.5.4.16). Catalysed by GTP cyclohydrolase IB: Dole_2224.
Step 4: 2,5-Diamino-6-(5'-triphosphoryl-3',4'-trihydroxy-2'-oxopentyl)-amino-4-oxopyrimidine <=> 7,8-Dihydroneopterin 3'-triphosphate. 7,8-Dihydroneopterin 3'-triphosphate + H2O <=> 2,5-Diamino-6-(5'-triphosphoryl-3',4'-trihydroxy-2'-oxopentyl)-amino-4-oxopyrimidine (R04639, EC 3.5.4.16). Catalysed by GTP cyclohydrolase IB: Dole_2224.
Step 5: 7,8-Dihydroneopterin 3'-triphosphate <=> 6-Carboxy-5,6,7,8-tetrahydropterin. 7,8-Dihydroneopterin 3'-triphosphate + H2O <=> 6-Carboxy-5,6,7,8-tetrahydropterin + Acetaldehyde + Triphosphate (R09959, EC 4.1.2.50). Catalysed by 6-pyruvoyltetrahydropterin/6-carboxytetrahydropterin synthase: Dole_1493.
Step 6: 6-Carboxy-5,6,7,8-tetrahydropterin <=> 7-Carboxy-7-carbaguanine. 6-Carboxy-5,6,7,8-tetrahydropterin <=> 7-Carboxy-7-carbaguanine + Ammonia (R10002, EC 4.3.99.3). Catalysed by 7-carboxy-7-deazaguanine synthase: Dole_0497.
Step 7: 7-Carboxy-7-carbaguanine <=> 7-Cyano-7-carbaguanine. 2 ATP + Ammonia + 7-Carboxy-7-carbaguanine <=> 2 AMP + 2 Diphosphate + 7-Cyano-7-carbaguanine (R09978, EC 6.3.4.20). Catalysed by 7-cyano-7-deazaguanine synthase: Dole_0496.
Step 8: 7-Cyano-7-carbaguanine <=> 7-Aminomethyl-7-carbaguanine. 7-Aminomethyl-7-carbaguanine + 2 NADP+ <=> 7-Cyano-7-carbaguanine + 2 NADPH + 2 H+ (R07605, EC 1.7.1.13). Catalysed by 7-cyano-7-deazaguanine reductase: Dole_2198.

[Glycolysis, core module involving three-carbon compounds (module M00002, complete in this genome)]
Step 1: Glycerone phosphate <=> D-Glyceraldehyde 3-phosphate. D-Glyceraldehyde 3-phosphate <=> Glycerone phosphate (R01015, EC 5.3.1.1). Catalysed by triosephosphate isomerase (TIM): Dole_0499.
Step 2: D-Glyceraldehyde 3-phosphate <=> 3-Phospho-D-glyceroyl phosphate. D-Glyceraldehyde 3-phosphate + Orthophosphate + NAD+ <=> 3-Phospho-D-glyceroyl phosphate + NADH + H+ (R01061, EC 1.2.1.12). Catalysed by glyceraldehyde 3-phosphate dehydrogenase (phosphorylating): Dole_0222, Dole_0500.
Step 3: 3-Phospho-D-glyceroyl phosphate <=> 3-Phospho-D-glycerate. ATP + 3-Phospho-D-glycerate <=> ADP + 3-Phospho-D-glyceroyl phosphate (R01512, EC 2.7.2.3). Catalysed by phosphoglycerate kinase: Dole_0677.
Alternative to steps 2-3: D-Glyceraldehyde 3-phosphate <=> 3-Phospho-D-glycerate. D-Glyceraldehyde 3-phosphate + H2O + 2 Oxidized ferredoxin <=> 3-Phospho-D-glycerate + 2 H+ + 2 Reduced ferredoxin (R07159, EC 1.2.7.6). Catalysed by glyceraldehyde-3-phosphate dehydrogenase (ferredoxin): Dole_2101.
Step 4: 3-Phospho-D-glycerate <=> 2-Phospho-D-glycerate. 2-Phospho-D-glycerate <=> 3-Phospho-D-glycerate (R01518, EC 5.4.2.12). Catalysed by 2,3-bisphosphoglycerate-independent phosphoglycerate mutase: Dole_0093.
Step 5: 2-Phospho-D-glycerate <=> Phosphoenolpyruvate. 2-Phospho-D-glycerate <=> Phosphoenolpyruvate + H2O (R00658, EC 4.2.1.11). Catalysed by enolase 1/2/3: Dole_0339.
Step 6: Phosphoenolpyruvate <=> Pyruvate. ATP + Pyruvate <=> ADP + Phosphoenolpyruvate (R00200, EC 2.7.1.40). Catalysed by pyruvate kinase: Dole_2125.

[UDP-MurNAc biosynthesis, Fru-6P => UDP-MurNAc (module M00995, complete in this genome)]
Step 1: D-Fructose 6-phosphate <=> D-Glucosamine 6-phosphate. L-Glutamine + D-Fructose 6-phosphate <=> L-Glutamate + D-Glucosamine 6-phosphate (R00768, EC 2.6.1.16). Catalysed by glutamine---fructose-6-phosphate transaminase (isomerizing): Dole_3201.
Step 2: D-Glucosamine 6-phosphate <=> alpha-D-Glucosamine 1-phosphate. alpha-D-Glucosamine 1-phosphate <=> D-Glucosamine 6-phosphate (R02060, EC 5.4.2.10). Catalysed by phosphoglucosamine mutase: Dole_2024.
Step 3: alpha-D-Glucosamine 1-phosphate <=> N-Acetyl-alpha-D-glucosamine 1-phosphate. Acetyl-CoA + alpha-D-Glucosamine 1-phosphate <=> CoA + N-Acetyl-alpha-D-glucosamine 1-phosphate (R05332, EC 2.3.1.157). Catalysed by bifunctional UDP-N-acetylglucosamine pyrophosphorylase / glucosamine-1-phosphate N-acetyltransferase: Dole_2025.
Step 4: N-Acetyl-alpha-D-glucosamine 1-phosphate <=> UDP-N-acetyl-alpha-D-glucosamine. UTP + N-Acetyl-alpha-D-glucosamine 1-phosphate <=> Diphosphate + UDP-N-acetyl-alpha-D-glucosamine (R00416, EC 2.7.7.23). Catalysed by bifunctional UDP-N-acetylglucosamine pyrophosphorylase / glucosamine-1-phosphate N-acetyltransferase: Dole_2025; UDP-N-acetylglucosamine pyrophosphorylase: Dole_0605.
Step 5: UDP-N-acetyl-alpha-D-glucosamine <=> UDP-N-acetyl-3-(1-carboxyvinyl)-D-glucosamine. Phosphoenolpyruvate + UDP-N-acetyl-alpha-D-glucosamine <=> UDP-N-acetyl-3-(1-carboxyvinyl)-D-glucosamine + Orthophosphate (R00660, EC 2.5.1.7). Catalysed by UDP-N-acetylglucosamine 1-carboxyvinyltransferase: Dole_2551.
Step 6: UDP-N-acetyl-3-(1-carboxyvinyl)-D-glucosamine <=> UDP-N-acetylmuramate. UDP-N-acetylmuramate + NAD+ <=> UDP-N-acetyl-3-(1-carboxyvinyl)-D-glucosamine + NADH + H+ (R03191, EC 1.3.1.98). Catalysed by UDP-N-acetylmuramate dehydrogenase: Dole_2785. Alternatively: UDP-N-acetylmuramate + NADP+ <=> UDP-N-acetyl-3-(1-carboxyvinyl)-D-glucosamine + NADPH + H+ (R03192, EC 1.3.1.98). Catalysed by UDP-N-acetylmuramate dehydrogenase: Dole_2785.

[Tryptophan biosynthesis, chorismate => tryptophan (module M00023, complete in this genome)]
Step 1: Chorismate <=> Anthranilate. Chorismate + Ammonia <=> Anthranilate + Pyruvate + H2O (R00985, EC 4.1.3.27). Catalysed by anthranilate synthase component I: Dole_1569; anthranilate synthase component II: Dole_1568. Alternatively: Chorismate + L-Glutamine <=> Anthranilate + Pyruvate + L-Glutamate (R00986, EC 4.1.3.27). Catalysed by anthranilate synthase component I: Dole_1569; anthranilate synthase component II: Dole_1568.
Step 2: Anthranilate <=> N-(5-Phospho-D-ribosyl)anthranilate. N-(5-Phospho-D-ribosyl)anthranilate + Diphosphate <=> Anthranilate + 5-Phospho-alpha-D-ribose 1-diphosphate (R01073, EC 2.4.2.18). Catalysed by anthranilate phosphoribosyltransferase: Dole_1567.
Step 3: N-(5-Phospho-D-ribosyl)anthranilate <=> 1-(2-Carboxyphenylamino)-1-deoxy-D-ribulose 5-phosphate (R03509, EC 5.3.1.24). Catalysed by phosphoribosylanthranilate isomerase: Dole_1565, Dole_2359.
Step 4: 1-(2-Carboxyphenylamino)-1-deoxy-D-ribulose 5-phosphate <=> Indoleglycerol phosphate. 1-(2-Carboxyphenylamino)-1-deoxy-D-ribulose 5-phosphate <=> Indoleglycerol phosphate + CO2 + H2O (R03508, EC 4.1.1.48). Catalysed by indole-3-glycerol phosphate synthase: Dole_1566.
Step 5: Indoleglycerol phosphate <=> L-Tryptophan. L-Serine + Indoleglycerol phosphate <=> L-Tryptophan + D-Glyceraldehyde 3-phosphate + H2O (R02722, EC 4.2.1.20). Catalysed by tryptophan synthase alpha chain: Dole_1563; tryptophan synthase beta chain: Dole_1564; tryptophan synthase beta chain: Dole_2074.

[NAD biosynthesis, aspartate => quinolinate => NAD (module M00115, complete in this genome)]
Step 1: L-Aspartate <=> Iminoaspartate. L-Aspartate + Oxygen <=> Iminoaspartate + Hydrogen peroxide (R00481, EC 1.4.3.16). Catalysed by L-aspartate oxidase: Dole_1490.
Step 2: Iminoaspartate <=> Quinolinate. Quinolinate + 2 H2O + Orthophosphate <=> Iminoaspartate + Glycerone phosphate (R04292, EC 2.5.1.72). Catalysed by quinolinate synthase: Dole_0379.
Step 3: Quinolinate <=> Nicotinate D-ribonucleotide. Nicotinate D-ribonucleotide + Diphosphate + CO2 <=> Quinolinate + 5-Phospho-alpha-D-ribose 1-diphosphate (R03348, EC 2.4.2.19). Catalysed by nicotinate-nucleotide pyrophosphorylase (carboxylating): Dole_1728.
Step 4: Nicotinate D-ribonucleotide <=> Deamino-NAD+. ATP + Nicotinate D-ribonucleotide <=> Diphosphate + Deamino-NAD+ (R03005, EC 2.7.7.18). Catalysed by nicotinate-nucleotide adenylyltransferase: Dole_0091.
Step 5: Deamino-NAD+ <=> NAD+. ATP + Deamino-NAD+ + Ammonia <=> AMP + Diphosphate + NAD+ (R00189, EC 6.3.1.5). Catalysed by NAD+ synthase: Dole_0568. Alternatively: ATP + Deamino-NAD+ + L-Glutamine + H2O <=> AMP + Diphosphate + NAD+ + L-Glutamate (R00257, EC 6.3.5.1). Catalysed by NAD+ synthase (glutamine-hydrolysing): Dole_1112.

[Threonine biosynthesis, aspartate => homoserine => threonine (module M00018, complete in this genome)]
Step 1: L-Aspartate <=> 4-Phospho-L-aspartate. Reaction R00480 (Dole_0773, Dole_0959), as in step 1 of module M00527.
Step 2: 4-Phospho-L-aspartate <=> L-Aspartate 4-semialdehyde. Reaction R02291 (Dole_2220), as in step 2 of module M00527.
Step 3: L-Aspartate 4-semialdehyde <=> L-Homoserine. L-Homoserine + NAD+ <=> L-Aspartate 4-semialdehyde + NADH + H+ (R01773, EC 1.1.1.3). Catalysed by homoserine dehydrogenase: Dole_0291. Alternatively: L-Homoserine + NADP+ <=> L-Aspartate 4-semialdehyde + NADPH + H+ (R01775, EC 1.1.1.3). Catalysed by homoserine dehydrogenase: Dole_0291.
Step 4: L-Homoserine <=> O-Phospho-L-homoserine. ATP + L-Homoserine <=> ADP + O-Phospho-L-homoserine (R01771, EC 2.7.1.39). Catalysed by phosphoserine / homoserine phosphotransferase: Dole_0290.
Step 5: O-Phospho-L-homoserine <=> L-Threonine. O-Phospho-L-homoserine + H2O <=> L-Threonine + Orthophosphate (R01466, EC 4.2.3.1). Catalysed by threonine synthase: Dole_2746.

[Menaquinone biosynthesis, futalosine pathway (module M00930, complete in this genome)]
Step 1: Chorismate <=> 3-[(1-Carboxyvinyl)oxy]benzoate. Chorismate <=> 3-[(1-Carboxyvinyl)oxy]benzoate + H2O (R10666, EC 4.2.1.151). Catalysed by chorismate dehydratase: Dole_1276.
Step 2: 3-[(1-Carboxyvinyl)oxy]benzoate <=> 6-Amino-6-deoxyfutalosine. S-Adenosyl-L-methionine + 3-[(1-Carboxyvinyl)oxy]benzoate + H2O <=> 6-Amino-6-deoxyfutalosine + L-Methionine + HCO3- (R10667, EC 2.5.1.120). Catalysed by aminodeoxyfutalosine synthase: Dole_1271.
Step 3: 6-Amino-6-deoxyfutalosine <=> Futalosine. 6-Amino-6-deoxyfutalosine + H2O <=> Futalosine + Ammonia (R10695, EC 3.5.4.40). Catalysed by aminodeoxyfutalosine deaminase: Dole_1275.
Step 4: Futalosine <=> Dehypoxanthine futalosine. Futalosine + H2O <=> Dehypoxanthine futalosine + Hypoxanthine (R08587, EC 3.2.2.26). Catalysed by futalosine hydrolase: Dole_1278.
Step 5: Dehypoxanthine futalosine <=> Cyclic dehypoxanthine futalosine. Dehypoxanthine futalosine + S-Adenosyl-L-methionine <=> Cyclic dehypoxanthine futalosine + 5'-Deoxyadenosine + L-Methionine (R08588, EC 1.21.98.1). Catalysed by cyclic dehypoxanthinyl futalosine synthase: Dole_1272.
Step 6: Cyclic dehypoxanthine futalosine <=> 1,4-Dihydroxy-6-naphthoate. Cyclic dehypoxanthine futalosine <=> 1,4-Dihydroxy-6-naphthoate + Glycerone (R08589, EC 4.1.99.29). Catalysed by 5,8-dihydroxy-2-naphthoate synthase: Dole_1277.

[Ornithine biosynthesis, glutamate => ornithine (module M00028, complete in this genome)]
Step 1: L-Glutamate <=> N-Acetyl-L-glutamate. Acetyl-CoA + L-Glutamate <=> CoA + N-Acetyl-L-glutamate (R00259, EC 2.3.1.1). Catalysed by amino-acid N-acetyltransferase: Dole_0134; glutamate N-acetyltransferase / amino-acid N-acetyltransferase: Dole_0059.
Step 2: N-Acetyl-L-glutamate <=> N-Acetyl-L-glutamate 5-phosphate. ATP + N-Acetyl-L-glutamate <=> ADP + N-Acetyl-L-glutamate 5-phosphate (R02649, EC 2.7.2.8). Catalysed by acetylglutamate kinase: Dole_2494.
Step 3: N-Acetyl-L-glutamate 5-phosphate <=> N-Acetyl-L-glutamate 5-semialdehyde. N-Acetyl-L-glutamate 5-semialdehyde + Orthophosphate + NADP+ <=> N-Acetyl-L-glutamate 5-phosphate + NADPH + H+ (R03443, EC 1.2.1.38). Catalysed by N-acetyl-gamma-glutamyl-phosphate reductase: Dole_2034.
Step 4: N-Acetyl-L-glutamate 5-semialdehyde <=> N-Acetylornithine. N-Acetylornithine + 2-Oxoglutarate <=> N-Acetyl-L-glutamate 5-semialdehyde + L-Glutamate (R02283, EC 2.6.1.11). Catalysed by acetylornithine/N-succinyldiaminopimelate aminotransferase: Dole_2493.
Step 5: N-Acetylornithine <=> L-Ornithine. N-Acetylornithine + L-Glutamate <=> L-Ornithine + N-Acetyl-L-glutamate (R02282, EC 2.3.1.35). Catalysed by glutamate N-acetyltransferase / amino-acid N-acetyltransferase: Dole_0059.

[Guanine ribonucleotide biosynthesis, IMP => GDP,GTP (module M00050, complete in this genome)]
Step 1: IMP <=> Xanthosine 5'-phosphate. IMP + NAD+ + H2O <=> Xanthosine 5'-phosphate + NADH + H+ (R01130, EC 1.1.1.205). Catalysed by IMP dehydrogenase: Dole_1886.
Step 2: Xanthosine 5'-phosphate <=> GMP. ATP + Xanthosine 5'-phosphate + Ammonia <=> AMP + Diphosphate + GMP (R01230, EC 6.3.5.2). Catalysed by GMP synthase (glutamine-hydrolysing): Dole_0966, Dole_2680. Alternatively: ATP + Xanthosine 5'-phosphate + L-Glutamine + H2O <=> AMP + Diphosphate + GMP + L-Glutamate (R01231, EC 6.3.5.2). Catalysed by GMP synthase (glutamine-hydrolysing): Dole_0966, Dole_2680.
Step 3: GMP <=> GDP. ATP + GMP <=> ADP + GDP (R00332, EC 2.7.4.8). Catalysed by guanylate kinase: Dole_1910.
Step 4: GDP <=> GTP. ATP + GDP <=> ADP + GTP (R00330, EC 2.7.4.6). Catalysed by nucleoside-diphosphate kinase: Dole_2625.

[Pyrimidine ribonucleotide biosynthesis, UMP => UDP/UTP,CDP/CTP (module M00052, complete in this genome)]
Step 1: UMP <=> UDP. ATP + UMP <=> ADP + UDP (R00158, EC 2.7.4.22). Catalysed by uridylate kinase: Dole_0476.
Step 2: UDP <=> UTP. ATP + UDP <=> ADP + UTP (R00156, EC 2.7.4.6). Catalysed by nucleoside-diphosphate kinase: Dole_2625.
Step 3: UTP <=> CTP. ATP + UTP + Ammonia <=> ADP + Orthophosphate + CTP (R00571, EC 6.3.4.2). Catalysed by CTP synthase: Dole_0341. Alternatively: ATP + UTP + L-Glutamine + H2O <=> ADP + Orthophosphate + CTP + L-Glutamate (R00573, EC 6.3.4.2). Catalysed by CTP synthase: Dole_0341.
Step 4: CTP <=> CDP. ATP + CDP <=> ADP + CTP (R00570, EC 2.7.4.6). Catalysed by nucleoside-diphosphate kinase: Dole_2625.

[Ectoine biosynthesis, aspartate => ectoine (module M00033, complete in this genome)]
Step 1: L-Aspartate <=> 4-Phospho-L-aspartate. Reaction R00480 (Dole_0773, Dole_0959), as in step 1 of module M00527.
Step 2: 4-Phospho-L-aspartate <=> L-Aspartate 4-semialdehyde. Reaction R02291 (Dole_2220), as in step 2 of module M00527.
Step 3: L-Aspartate 4-semialdehyde <=> L-2,4-Diaminobutanoate. L-Glutamate + L-Aspartate 4-semialdehyde <=> 2-Oxoglutarate + L-2,4-Diaminobutanoate (R06977, EC 2.6.1.76). Catalysed by diaminobutyrate-2-oxoglutarate transaminase: Dole_0961.
Step 4: L-2,4-Diaminobutanoate <=> N(gamma)-Acetyldiaminobutyrate. L-2,4-Diaminobutanoate + Acetyl-CoA <=> N(gamma)-Acetyldiaminobutyrate + CoA (R06978, EC 2.3.1.178). Catalysed by L-2,4-diaminobutyric acid acetyltransferase: Dole_0962.
Step 5: N(gamma)-Acetyldiaminobutyrate <=> Ectoine. N(gamma)-Acetyldiaminobutyrate <=> H2O + Ectoine (R06979, EC 4.2.1.108). Catalysed by L-ectoine synthase: Dole_0960.

[Pentose phosphate pathway, non-oxidative phase, fructose-6P => ribose-5P (module M00007, complete in this genome)]
Step 1: D-Fructose 6-phosphate + D-Glyceraldehyde 3-phosphate <=> D-Erythrose 4-phosphate + D-Xylulose 5-phosphate (R01067, EC 2.2.1.1). Catalysed by transketolase: Dole_0367, Dole_1130, Dole_1131.
Step 2: D-Erythrose 4-phosphate + D-Fructose 6-phosphate <=> Sedoheptulose 7-phosphate + D-Glyceraldehyde 3-phosphate. Sedoheptulose 7-phosphate + D-Glyceraldehyde 3-phosphate <=> D-Erythrose 4-phosphate + D-Fructose 6-phosphate (R08575, EC 2.2.1.2). Catalysed by transaldolase: Dole_2486.
Step 3: Sedoheptulose 7-phosphate + D-Glyceraldehyde 3-phosphate <=> D-Ribose 5-phosphate + D-Xylulose 5-phosphate (R01641, EC 2.2.1.1). Catalysed by transketolase: Dole_0367, Dole_1130, Dole_1131.
Step 4: D-Xylulose 5-phosphate <=> D-Ribulose 5-phosphate. D-Ribulose 5-phosphate <=> D-Xylulose 5-phosphate (R01529, EC 5.1.3.1). Catalysed by ribulose-phosphate 3-epimerase: Dole_2229.
Step 5: D-Ribulose 5-phosphate <=> D-Ribose 5-phosphate. D-Ribose 5-phosphate <=> D-Ribulose 5-phosphate (R01056, EC 5.3.1.6). Catalysed by ribose 5-phosphate isomerase B: Dole_1057.

[Coenzyme A biosynthesis, pantothenate => CoA (module M00120, complete in this genome)]
Step 1: Pantothenate <=> D-4'-Phosphopantothenate. ATP + Pantothenate <=> ADP + D-4'-Phosphopantothenate (R03018, EC 2.7.1.33). Catalysed by type III pantothenate kinase: Dole_3046.
Step 2: D-4'-Phosphopantothenate <=> (R)-4'-Phosphopantothenoyl-L-cysteine. CTP + D-4'-Phosphopantothenate + L-Cysteine <=> CMP + Diphosphate + (R)-4'-Phosphopantothenoyl-L-cysteine (R04231, EC 6.3.2.5). Catalysed by phosphopantothenoylcysteine decarboxylase / phosphopantothenate---cysteine ligase: Dole_1592.
Step 3: (R)-4'-Phosphopantothenoyl-L-cysteine <=> Pantetheine 4'-phosphate. (R)-4'-Phosphopantothenoyl-L-cysteine <=> Pantetheine 4'-phosphate + CO2 (R03269, EC 4.1.1.36). Catalysed by phosphopantothenoylcysteine decarboxylase / phosphopantothenate---cysteine ligase: Dole_1592.
Step 4: Pantetheine 4'-phosphate <=> Dephospho-CoA. ATP + Pantetheine 4'-phosphate <=> Diphosphate + Dephospho-CoA (R03035, EC 2.7.7.3). Catalysed by pantetheine-phosphate adenylyltransferase: Dole_2741.
Step 5: Dephospho-CoA <=> CoA. ATP + Dephospho-CoA <=> ADP + CoA (R00130, EC 2.7.1.24). Catalysed by dephospho-CoA kinase: Dole_2184.

[Biotin biosynthesis, pimeloyl-ACP/CoA => biotin (module M00123, complete in this genome)]
Step 1: Pimeloyl-[acyl-carrier protein] <=> 8-Amino-7-oxononanoate. Pimeloyl-[acyl-carrier protein] + L-Alanine <=> 8-Amino-7-oxononanoate + Acyl-carrier protein + CO2 (R10124, EC 2.3.1.47). Catalysed by 8-amino-7-oxononanoate synthase: Dole_0680.
Step 2: New starting compound: Pimeloyl-CoA <=> 8-Amino-7-oxononanoate. Pimeloyl-CoA + L-Alanine <=> 8-Amino-7-oxononanoate + CoA + CO2 (R03210, EC 2.3.1.47). Catalysed by 8-amino-7-oxononanoate synthase: Dole_0680.
Step 3: 8-Amino-7-oxononanoate <=> 7,8-Diaminononanoate. S-Adenosyl-L-methionine + 8-Amino-7-oxononanoate <=> S-Adenosyl-4-methylthio-2-oxobutanoate + 7,8-Diaminononanoate (R03231, EC 2.6.1.62). Catalysed by adenosylmethionine---8-amino-7-oxononanoate aminotransferase: Dole_0679.
Step 4: 7,8-Diaminononanoate <=> Dethiobiotin. ATP + 7,8-Diaminononanoate + CO2 <=> ADP + Orthophosphate + Dethiobiotin (R03182, EC 6.3.3.3). Catalysed by dethiobiotin synthetase: Dole_0681.
Step 5: Dethiobiotin <=> Biotin. Dethiobiotin + Sulfur donor + 2 S-Adenosyl-L-methionine + 2 e- + 2 H+ <=> Biotin + 2 L-Methionine + 2 5'-Deoxyadenosine (R01078, EC 2.8.1.6). Catalysed by biotin synthase: Dole_0682, Dole_3188.

[UDP-ManNAc3NAcA biosynthesis, UDP-GlcNAc => UDP-ManNAc3NAcA (module M01035, complete in this genome)]
Step 1: UDP-N-acetyl-alpha-D-glucosamine <=> UDP-N-acetyl-2-amino-2-deoxy-D-glucuronate. UDP-N-acetyl-alpha-D-glucosamine + 2 NAD+ + H2O <=> UDP-N-acetyl-2-amino-2-deoxy-D-glucuronate + 2 NADH + 2 H+ (R00421, EC 1.1.1.136). Catalysed by UDP-N-acetyl-D-glucosamine dehydrogenase: Dole_1818, Dole_2167.
Step 2: UDP-N-acetyl-2-amino-2-deoxy-D-glucuronate <=> UDP-2-acetamido-2-deoxy-alpha-D-ribo-hex-3-uluronate. UDP-N-acetyl-2-amino-2-deoxy-D-glucuronate + NAD+ <=> UDP-2-acetamido-2-deoxy-alpha-D-ribo-hex-3-uluronate + NADH + H+ (R10140, EC 1.1.1.335). Catalysed by UDP-N-acetyl-2-amino-2-deoxyglucuronate dehydrogenase: Dole_1819.
Step 3: UDP-2-acetamido-2-deoxy-alpha-D-ribo-hex-3-uluronate <=> UDP-2-acetamido-3-amino-2,3-dideoxy-alpha-D-glucuronate. UDP-2-acetamido-2-deoxy-alpha-D-ribo-hex-3-uluronate + L-Glutamate <=> UDP-2-acetamido-3-amino-2,3-dideoxy-alpha-D-glucuronate + 2-Oxoglutarate (R10141, EC 2.6.1.98). Catalysed by UDP-2-acetamido-2-deoxy-ribo-hexuluronate aminotransferase: Dole_1837.
Step 4: UDP-2-acetamido-3-amino-2,3-dideoxy-alpha-D-glucuronate <=> UDP-2,3-diacetamido-2,3-dideoxy-alpha-D-glucuronate. Acetyl-CoA + UDP-2-acetamido-3-amino-2,3-dideoxy-alpha-D-glucuronate <=> CoA + UDP-2,3-diacetamido-2,3-dideoxy-alpha-D-glucuronate (R10100, EC 2.3.1.201). Catalysed by UDP-2-acetamido-3-amino-2,3-dideoxy-glucuronate N-acetyltransferase: Dole_1820.
Step 5: UDP-2,3-diacetamido-2,3-dideoxy-alpha-D-glucuronate <=> UDP-2,3-diacetamido-2,3-dideoxy-alpha-D-mannuronate (R09600, EC 5.1.3.23). Catalysed by UDP-GlcNAc3NAcA epimerase: Dole_1828.

[Adenine ribonucleotide biosynthesis, IMP => ADP,ATP (module M00049, complete in this genome)]
Step 1: IMP <=> N6-(1,2-Dicarboxyethyl)-AMP. GTP + IMP + L-Aspartate <=> GDP + Orthophosphate + N6-(1,2-Dicarboxyethyl)-AMP (R01135, EC 6.3.4.4). Catalysed by adenylosuccinate synthase: Dole_2029.
Step 2: N6-(1,2-Dicarboxyethyl)-AMP <=> AMP. N6-(1,2-Dicarboxyethyl)-AMP <=> Fumarate + AMP (R01083, EC 4.3.2.2). Catalysed by adenylosuccinate lyase: Dole_1854.
Step 3: AMP <=> ADP. ATP + AMP <=> 2 ADP (R00127, EC 2.7.4.3). Catalysed by adenylate kinase: Dole_0469, Dole_1146.
Step 4: ADP <=> ATP. ATP + NDP <=> ADP + Nucleoside triphosphate (R00331, EC 2.7.4.6). Catalysed by nucleoside-diphosphate kinase: Dole_2625.

[CMP-KDO biosynthesis, ribulose-5P => CMP-KDO (module M00063, complete in this genome)]
Step 1: D-Ribulose 5-phosphate <=> D-Arabinose 5-phosphate. D-Arabinose 5-phosphate <=> D-Ribulose 5-phosphate (R01530, EC 5.3.1.13). Catalysed by arabinose-5-phosphate isomerase: Dole_2110.
Step 2: D-Arabinose 5-phosphate <=> 3-Deoxy-D-manno-octulosonate 8-phosphate. 3-Deoxy-D-manno-octulosonate 8-phosphate + Orthophosphate <=> Phosphoenolpyruvate + D-Arabinose 5-phosphate + H2O (R03254, EC 2.5.1.55). Catalysed by 2-dehydro-3-deoxyphosphooctonate aldolase (KDO 8-P synthase): Dole_0511.
